Cardiolipin Biosynthesis CL(16:0/18:2(9Z,11Z)/16:1(9Z)/18:2(9Z,11Z)) (SMP0206347)

Organism: Homo sapiens
Category: Metabolite Pathway / Metabolic

Description
Cardiolipin (CL) is an important component of the inner mitochondrial membrane where it constitutes about 20% of the total lipid composition. It is essential for the optimal function of numerous enzymes that are involved in mitochondrial energy metabolism (Wikipedia). Cardiolipin biosynthesis occurs mainly in the mitochondria, but there also exists an alternative synthesis route for CDP-diacylglycerol that takes place in the endoplasmic reticulum. This second route may supplement this pathway. All membrane-localized enzymes are coloured dark green in the image. First, dihydroxyacetone phosphate (or glycerone phosphate) from glycolysis is used by the cytosolic enzyme glycerol-3-phosphate dehydrogenase [NAD(+)] to synthesize sn-glycerol 3-phosphate. Second, the mitochondrial outer membrane enzyme glycerol-3-phosphate acyltransferase esterifies an acyl-group to the sn-1 position of sn-glycerol 3-phosphate to form 1-acyl-sn-glycerol 3-phosphate (lysophosphatidic acid or LPA). Third, the enzyme 1-acyl-sn-glycerol-3-phosphate acyltransferase converts LPA into phosphatidic acid (PA or 1,2-diacyl-sn-glycerol 3-phosphate) by esterifying an acyl-group to the sn-2 position of the glycerol backbone. PA is then transferred to the inner mitochondrial membrane to continue cardiolipin synthesis. Fourth, magnesium-dependent phosphatidate cytidylyltransferase catalyzes the conversion of PA into CDP-diacylglycerol. Fifth, CDP-diacylglycerol--glycerol-3-phosphate 3-phosphatidyltransferase synthesizes phosphatidylglycerophosphate (PGP). Sixth, phosphatidylglycerophosphatase and protein-tyrosine phosphatase dephosphorylates PGP to form phosphatidylglycerol (PG). Last, cardiolipin synthase catalyzes the synthesis of cardiolipin by transferring a phosphatidyl group from a second CDP-diacylglycerol to PG. It requires a divalent metal cation cofactor.

References
PMID 16678169, PMID 21173190, PMID 22409430, PMID 16460752, PMID 24549054, PMID 7772607, PMID 14702039, PMID 17974005